C_beijerinckii_13821 (DriesClose/Validation-PaRMMoSaHN): UDP-N-acetyl-D-glucosamine biosynthesis I
Organism: an organism or community that the file does not name
9 reactions and 5 genes.

1. D-glucose-6-phosphate aldose-ketose-isomerase, EC 5.3.1.9
   D-glucose-6-phosphate <=> D-fructose-6-phosphate  (cytosol)
   Genes: EGBHEG_08375 or EGBHEG_23370
   KEGG R00771; MetaNetX MNXR106678

2. L-glutamine:D-fructose-6-phosphate isomerase (deaminating), EC 2.6.1.16, 5.3.1.19
   L-Glutamine + D-fructose-6-phosphate <=> L-Glutamate + D-Glucosamine phosphate  (cytosol)
   Genes: EGBHEG_23840
   KEGG R00768; MetaNetX MNXR106675

3. L-glutamine:D-fructose-6-phosphate isomerase (deaminating), EC 2.6.1.16, 5.3.1.19
   L-Glutamine + 6-O-phosphonato-beta-D-fructofuranose <=> L-Glutamate + D-Glucosamine phosphate  (cytosol)
   Genes: EGBHEG_23840

4. D-Glucosamine 1-phosphate 1,6-phosphomutase, EC 5.4.2.10
   D-Glucosamine1-phosphate <=> D-Glucosamine phosphate  (cytosol)
   Genes: EGBHEG_23970
   KEGG R02060; MetaNetX MNXR102526

5. beta-D-Glucose 6-phosphate ketol-isomerase, EC 5.3.1.9
   beta-D-Glucose 6-phosphate <=> D-fructose-6-phosphate  (cytosol)
   Genes: EGBHEG_08375 or EGBHEG_23370

6. alpha-D-Glucose 6-phosphate ketol-isomerase, EC 5.3.1.9
   D-glucose-6-phosphate <=> beta-D-Glucose 6-phosphate  (cytosol)
   Genes: EGBHEG_08375 or EGBHEG_23370

7. Acetyl-CoA:D-glucosamine-1-phosphate N-acetyltransferase, EC 2.3.1.157
   Acetyl-CoA + D-Glucosamine1-phosphate => H+ + CoA + N-Acetyl-D-glucosamine1-phosphate  (cytosol)
   Genes: EGBHEG_22745

8. UTP:N-acetyl-alpha-D-glucosamine-1-phosphate uridylyltransferase, EC 2.7.7.23
   UTP + N-Acetyl-D-glucosamine1-phosphate <=> PPi + UDP-N-acetylglucosamine  (cytosol)
   Genes: EGBHEG_22745

9. alpha-D-Glucose 6-phosphate ketol-isomerase, EC 5.3.1.9
   6-O-phosphonato-alpha-D-glucopyranose <=> 6-O-phosphonato-beta-D-fructofuranose  (cytosol)
   Genes: EGBHEG_08375 or EGBHEG_23370